Reactions with no subsystem in Desulfovibrio fairfieldensis (part 2 of 2)
Subsystem of 44742.0 (lanl/friendlyNets), a genome-scale metabolic model of Desulfovibrio fairfieldensis. It holds 266 reactions and 177 genes.

- 14-methyl-3-oxo-pentadecanoyl-ACP + NADPH + H+ <=> 14-methyl-3-hydroxy-pentadecanoyl-ACP + NADP in the cytosol. 14-methyl-3-oxo-pentadecanoyl-ACP:NADP+ oxidoreductase (EC 1.1.1.0), encoded by WP_062254152.1.
- ATP + Phosphate <=> ADP + PPi in the cytosol. polyphosphate kinase (EC 2.7.4.1), encoded by WP_062251646.1.
- GDP-L-rhamnose + NADP <=> GDP-4-oxo-L-rhamnose + NADPH + H+ in the cytosol. dTDP-6-deoxy-L-mannose:NADP+ 4-oxidoreductase (EC 1.1.1.133), encoded by WP_062251623.1.
- 6-methyl-3-oxo-octanoyl-ACP + NADPH + H+ <=> 6-methyl-3-hydroxy-octanoyl-ACP + NADP in the cytosol. 6-methyl-3-oxo-octanoyl-ACP:NADP+ oxidoreductase (EC 1.1.1.0), encoded by WP_062254152.1.
- 12-methyl-3-oxo-tetra-decanoyl-ACP + NADPH + H+ <=> 12-methyl-3-hydroxy-tetra-decanoyl-ACP + NADP in the cytosol. 12-methyl-3-oxo-tetra-decanoyl-ACP:NADP+ oxidoreductase (EC 1.1.1.0), encoded by WP_062254152.1.
- 1,2-Diisohexadecanoyl-sn-glycerol + ATP => ADP + 1,2-diisohexadecanoyl-sn-glycerol 3-phosphate in the cytosol. isohexadecanoyl-Diacylglycerol kinase (EC 2.7.1.107), encoded by WP_062253732.1.
- 1,2-diisohexadecanoyl-sn-glycerol 3-phosphate + CTP => PPi + H+ + CDP-1,2-diisohexadecanoylglycerol in the cytosol. isohexadecanoyl-phosphatidate cytidylyltransferase (EC 2.7.7.41), encoded by WP_009302770.1.
- CDP-1,2-diisohexadecanoylglycerol + L-Serine => Diisohexadecanoylphosphatidylserine + CMP + 2 H+ in the cytosol. isohexadecanoyl-CDPdiacylglycerol-serine O-phosphatidyltransferase (EC 2.7.8.8), encoded by WP_083521903.1.
- 2 H+ + Diisohexadecanoylphosphatidylserine => Diisohexadecanoylphosphatidylethanolamine + CO2 in the cytosol. isohexadecanoyl-phosphatidylserine decarboxylase (EC 4.1.1.65), encoded by WP_062251220.1.
- Glycerol-3-phosphate + CDP-1,2-diisohexadecanoylglycerol <=> CMP + Diisohexadecanoylphosphatidylglycerophosphate in the cytosol. isohexadecanoyl-CDPdiacylglycerol:sn-glycerol-3-phosphate 3-phosphatidyltransferase (EC 2.7.8.5), encoded by WP_008683952.1.
- Diisohexadecanoylphosphatidylglycerophosphate + H2O => Diisohexadecanoylphosphatidylglycerol + Phosphate + H+ in the cytosol. isohexadecanoyl-Phosphatidylglycerophosphate phosphohydrolase (EC 3.1.3.27), encoded by WP_062251216.1.
- fe3 [extracellular space] + H2O [cytosol] + ATP [cytosol] + 2 Citrate [extracellular space] => fe3 [cytosol] + ADP [cytosol] + Phosphate [cytosol] + H+ [cytosol] + 2 Citrate [cytosol]. iron (III) dicitrate transport via ABC system, encoded by WP_062254527.1 or WP_062252364.1.
- 1,2-Diacyl-sn-glycerol dioctadecanoyl + ATP => ADP + 1,2-dioctadecanoyl-sn-glycerol 3-phosphate in the cytosol. diacylglycerol kinase (n-C18:0) (EC 2.7.1.107), encoded by WP_062253732.1.
- 1,2-dioctadecanoyl-sn-glycerol 3-phosphate + CTP => CDP-1,2-dioctadecanoylglycerol + PPi + H+ in the cytosol. CDP-diacylglycerol synthetase (n-C18:0) (EC 2.7.7.41), encoded by WP_009302770.1.
- L-Serine + CDP-1,2-dioctadecanoylglycerol => CMP + 2 H+ + phosphatidylserine dioctadecanoyl in the cytosol. Phosphatidylserine syntase (n-C18:0) (EC 2.7.8.8), encoded by WP_083521903.1.
- phosphatidylserine dioctadecanoyl + 2 H+ => CO2 + phosphatidylethanolamine dioctadecanoyl in the cytosol. Phosphatidylserine decarboxylase (n-C18:0) (EC 4.1.1.65), encoded by WP_062251220.1.
- Glycerol-3-phosphate + CDP-1,2-dioctadecanoylglycerol <=> CMP + Phosphatidylglycerophosphate dioctadecanoyl in the cytosol. Phosphatidylglycerol synthase (n-C18:0) (EC 2.7.8.5), encoded by WP_008683952.1.
- Phosphatidylglycerophosphate dioctadecanoyl + H2O => Phosphate + H+ + Phosphatidylglycerol dioctadecanoyl in the cytosol. phosphatidylglycerol phosphate phosphatase (n-C18:0) (EC 3.1.3.27), encoded by WP_062251216.1.
- 14-methyl-3-oxo-hexa-decanoyl-ACP + NADPH + H+ <=> NADP + 14-methyl-3-hydroxy-hexa-decanoyl-ACP in the cytosol. 14-methyl-3-oxo-hexa-decanoyl-ACP:NADP+ oxidoreductase (EC 1.1.1.0), encoded by WP_062254152.1.
- 14-methyl-3-hydroxy-hexa-decanoyl-ACP <=> 14-methyl-trans-hexa-dec-2-enoyl-ACP + H2O in the cytosol. 14-methyl-3-hydroxy-hexa-decanoyl-ACP hydro-lyase (EC 4.2.1.0), encoded by WP_062253036.1.
- NADH + H+ + 14-methyl-trans-hexa-dec-2-enoyl-ACP => 14-methyl-hexa-decanoyl-ACP + NAD in the cytosol. 14-methyl-trans-hexa-dec-2-enoyl-ACP:NAD+ oxidoreductase (A-specific) (EC 1.3.1.0), encoded by WP_008684971.1.
- NADH + H2O2 + H+ => 2 H2O + NAD in the cytosol. NADH:hydrogen-peroxide oxidoreductase (EC 1.11.1.1), encoded by WP_009303614.1.
- ATP + CoA + hexadecenoate => Hexadecenoyl-CoA + PPi + AMP in the cytosol. fatty-acid--CoA ligase (hexadecenoate), peroxisomal, encoded by WP_062252037.1 or WP_083521929.1 or WP_062251921.1 or WP_062253949.1.
- H2O + 1,3-Bisphospho-D-glycerate => Phosphate + H+ + 3-Phosphoglycerate in the cytosol. 3-Phospho-D-glyceroyl phosphate phosphohydrolase (EC 3.6.1.7), encoded by WP_062253945.1.
- 11-methyl-3-oxo-dodecanoyl-ACP + NADPH + H+ <=> NADP + 11-methyl-3-hydroxy-dodecanoyl-ACP in the cytosol. 11-methyl-3-oxo-dodecanoyl-ACP:NADP+ oxidoreductase (EC 1.1.1.0), encoded by WP_062254152.1.
- 11-methyl-3-hydroxy-dodecanoyl-ACP <=> 11-methyl-trans-dodec-2-enoyl-ACP + H2O in the cytosol. 11-methyl-3-hydroxy-dodecanoyl-ACP hydro-lyase (EC 4.2.1.0), encoded by WP_062253036.1.
- NADH + H+ + 11-methyl-trans-dodec-2-enoyl-ACP => 11-methyl-dodecanoyl-ACP + NAD in the cytosol. 11-methyl-trans-dodec-2-enoyl-ACP:NAD+ oxidoreductase (A-specific) (EC 1.3.1.0), encoded by WP_008684971.1.
- 15-methyl-3-oxo-hexa-decanoyl-ACP + NADPH + H+ <=> NADP + 15-methyl-3-hydroxy-hexa-decanoyl-ACP in the cytosol. 15-methyl-3-oxo-hexa-decanoyl-ACP:NADP+ oxidoreductase (EC 1.1.1.0), encoded by WP_062254152.1.
- 15-methyl-3-hydroxy-hexa-decanoyl-ACP <=> H2O + 15-methyl-trans-hexa-dec-2-enoyl-ACP in the cytosol. 15-methyl-3-hydroxy-hexa-decanoyl-ACP hydro-lyase (EC 4.2.1.0), encoded by WP_062253036.1.
- 15-methyl-trans-hexa-dec-2-enoyl-ACP + NADH + H+ => 15-methyl-hexa-decanoyl-ACP + NAD in the cytosol. 15-methyl-trans-hexa-dec-2-enoyl-ACP:NAD+ oxidoreductase (A-specific) (EC 1.3.1.0), encoded by WP_008684971.1.
- Octadecenoyl-ACP + 1-octadec-11-enoyl-sn-glycerol 3-phosphate + H+ => ACP + 1,2-dioctadec-11-enoyl-sn-glycerol 3-phosphate in the cytosol. 1-octadec-7-enoyl-sn-glycerol 3-phosphate O-acyltransferase (n-C18:1) (EC 2.3.1.51), encoded by WP_062252097.1.
- 1,2-Diisoheptadecanoyl-sn-glycerol + ATP <=> 1,2-diisoheptadecanoyl-sn-glycerol 3-phosphate + ADP in the cytosol. isoheptadecanoyl-Diacylglycerol kinase (EC 2.7.1.107), encoded by WP_062253732.1.
- CTP + 1,2-diisoheptadecanoyl-sn-glycerol 3-phosphate => PPi + H+ + CDP-1,2-diisoheptadecanoylglycerol in the cytosol. isoheptadecanoyl-phosphatidate cytidylyltransferase (EC 2.7.7.41), encoded by WP_009302770.1.
- CDP-1,2-diisoheptadecanoylglycerol + L-Serine => Diisoheptadecanoylphosphatidylserine + CMP + 2 H+ in the cytosol. isoheptadecanoyl-CDPdiacylglycerol-serine O-phosphatidyltransferase (EC 2.7.8.8), encoded by WP_083521903.1.
- 2 H+ + Diisoheptadecanoylphosphatidylserine => Diisoheptadecanoylphosphatidylethanolamine + CO2 in the cytosol. isoheptadecanoyl-phosphatidylserine decarboxylase (EC 4.1.1.65), encoded by WP_062251220.1.
- Glycerol-3-phosphate + CDP-1,2-diisoheptadecanoylglycerol <=> CMP + Diisoheptadecanoylphosphatidylglycerophosphate in the cytosol. isoheptadecanoyl-CDPdiacylglycerol:sn-glycerol-3-phosphate 3-phosphatidyltransferase (EC 2.7.8.5), encoded by WP_008683952.1.
- Diisoheptadecanoylphosphatidylglycerophosphate + H2O => Diisoheptadecanoylphosphatidylglycerol + Phosphate + H+ in the cytosol. isoheptadecanoyl-Phosphatidylglycerophosphate phosphohydrolase (EC 3.1.3.27), encoded by WP_062251216.1.
- R-3-Hydroxyoctadecanoyl-acyl-carrierprotein- <=> trans-octadec-2-enoyl-[acyl-carrier protein] + H2O in the cytosol. 3-hydroxyacyl-[acyl-carrier-protein] dehydratase (n-C18:0) (EC 4.2.1.61), encoded by WP_062253036.1.
- NADH + H+ + trans-octadec-2-enoyl-[acyl-carrier protein] <=> Octadecanoyl-ACP + NAD in the cytosol. enoyl-[acyl-carrier-protein] reductase (NADH) (n-C18:0) (EC 1.3.1.9), encoded by WP_008684971.1.
- hexadecanoyl-acp + Malonyl-acyl-carrierprotein- => CO2 + ACP + 3-Oxooctodecanoyl-ACP in the cytosol. 3-Oxooctodecanoyl-ACP:malonyl-[acyl-carrier-protein] C-acyltransferase (decarboxylating) (EC 2.3.1.0), encoded by WP_062251709.1 or WP_062251567.1.
- 3-Oxooctodecanoyl-ACP + NADPH + H+ <=> 3-Hydroxyoctodecanoyl-ACP + NADP in the cytosol. 3-Hydroxyoctodecanoyl-ACP:NADP+ oxidoreductase (EC 1.1.1.0), encoded by WP_062254152.1 or WP_062251710.1.
- 3-Hydroxyoctodecanoyl-ACP <=> trans-Octodec-2-enoyl-ACP + H2O in the cytosol. trans-Octodec-2-enoyl-ACP hydro-lyase (EC 4.2.1.0), encoded by WP_062253036.1.
- 1,2-Dianteisopentadecanoyl-sn-glycerol + ATP <=> ADP + 1,2-dianteisopentadecanoyl-sn-glycerol 3-phosphate in the cytosol. anteisopentadecanoyl-Diacylglycerol kinase (EC 2.7.1.107), encoded by WP_062253732.1.
- 1,2-dianteisopentadecanoyl-sn-glycerol 3-phosphate + CTP => PPi + H+ + CDP-1,2-dianteisopentadecanoylglycerol in the cytosol. anteisopentadecanoyl-phosphatidate cytidylyltransferase (EC 2.7.7.41), encoded by WP_009302770.1.
- CDP-1,2-dianteisopentadecanoylglycerol + L-Serine => Dianteisopentadecanoylphosphatidylserine + CMP + 2 H+ in the cytosol. anteisopentadecanoyl-CDPdiacylglycerol-serine O-phosphatidyltransferase (EC 2.7.8.8), encoded by WP_083521903.1.
- 2 H+ + Dianteisopentadecanoylphosphatidylserine => Dianteisopentadecanoylphosphatidylethanolamine + CO2 in the cytosol. anteisopentadecanoyl-phosphatidylserine decarboxylase (EC 4.1.1.65), encoded by WP_062251220.1.
- Glycerol-3-phosphate + CDP-1,2-dianteisopentadecanoylglycerol <=> Dianteisopentadecanoylphosphatidylglycerophosphate + CMP in the cytosol. anteisopentadecanoyl-CDPdiacylglycerol:sn-glycerol-3-phosphate 3-phosphatidyltransferase (EC 2.7.8.5), encoded by WP_008683952.1.
- H2O + Dianteisopentadecanoylphosphatidylglycerophosphate => Dianteisopentadecanoylphosphatidylglycerol + Phosphate + H+ in the cytosol. anteisopentadecanoyl-Phosphatidylglycerophosphate phosphohydrolase (EC 3.1.3.27), encoded by WP_062251216.1.
- 9-methyl-3-oxo-decanoyl-ACP + NADPH + H+ <=> 9-methyl-3-hydroxy-decanoyl-ACP + NADP in the cytosol. 9-methyl-3-oxo-decanoyl-ACP:NADP+ oxidoreductase (EC 1.1.1.0), encoded by WP_062254152.1.
- D-mannose-6-phosphate <=> D-fructose-6-phosphate in the cytosol. D-mannose-6-phosphate aldose-ketose-isomerase (EC 5.3.1.8), encoded by WP_062251485.1.
- D-glucose-6-phosphate <=> D-fructose-6-phosphate in the cytosol. D-glucose-6-phosphate aldose-ketose-isomerase (EC 5.3.1.9), encoded by WP_062251541.1.
- fa1 + ATP + CoA => fa1coa + PPi + AMP in the cytosol. FACOAL140(ISO) (EC 6.2.1.3), encoded by WP_062252037.1 or WP_083521929.1 or WP_062251921.1 or WP_062253949.1.
- Glycolate + Ubiquinone-8 <=> Glyoxalate + Ubiquinol-8 in the cytosol. Glycolate oxidase, encoded by WP_062253314.1 or WP_009303898.1.
- NH3 + Glyoxalate => H2O + Iminoglycine in the cytosol. RXN-13329, no gene assigned.
- 9-methyl-trans-dec-2-enoyl-ACP + NADH + H+ => 9-methyl-decanoyl-ACP + NAD in the cytosol. 9-methyl-trans-dec-2-enoyl-ACP:NAD+ oxidoreductase (A-specific) (EC 1.3.1.0), encoded by WP_008684971.1.
- 2-Acyl-sn-glycero-3-phosphoethanolamine octadec-11-enoyl + ATP + octadecenoate => phosphatidylethanolamine dioctadec-11-enoyl + PPi + AMP + H+ in the cytosol. 2-acyl-glycerophospho-ethanolamine acyltransferase (n-C18:1) (EC 2.3.1.40), encoded by WP_062251610.1 or WP_062251610.1.
- 4-methyl-trans-pent-2-enoyl-ACP + NADH + H+ => 4-methyl-pentanoyl-ACP + NAD in the cytosol. 4-methyl-trans-pent-2-enoyl-ACP:NAD+ oxidoreductase (A-specific) (EC 1.3.1.0), encoded by WP_008684971.1.
- 12-methyl-trans-tridec-2-enoyl-ACP + NADH + H+ => 12-methyl-tridecanoyl-ACP + NAD in the cytosol. 12-methyl-trans-tridec-2-enoyl-ACP:NAD+ oxidoreductase (A-specific) (EC 1.3.1.0), encoded by WP_008684971.1.
- fa11 + ATP + CoA => fa11coa + PPi + AMP in the cytosol. FACOAL170(ISO) (EC 6.2.1.3), encoded by WP_062252037.1 or WP_083521929.1 or WP_062251921.1 or WP_062253949.1.
- fa3 + ATP + CoA => fa3coa + PPi + AMP in the cytosol. FACOAL150(ISO) (EC 6.2.1.3), encoded by WP_062252037.1 or WP_083521929.1 or WP_062251921.1 or WP_062253949.1.
- Dihydrolipoamide + NAD <=> Lipoamide + NADH + H+ in the cytosol. Dihydrolipoamide:NAD+ oxidoreductase (EC 1.8.1.4), encoded by WP_062254621.1 or WP_062251989.1.
- three disacharide linked murein units (tetrapeptide crosslinked tetrapeptide (A2pm->D-ala) & tetrapeptide corsslinked tetrapeptide (A2pm->D-ala)) (middle of chain) + H2O <=> three disacharide linked murein units (tetrapeptide crosslinked tetrapeptide (A2pm->D-ala), one uncrosslinked tetrapaptide) (middle of chain) in the cytosol. murein D,D-endopeptidase (murein4px4px4p) (periplasm), encoded by WP_062254615.1 or WP_062253469.1 or WP_062251772.1.
- 1,2-Diacyl-sn-glycerol didodecanoyl + ATP => ADP + 1,2-didodecanoyl-sn-glycerol 3-phosphate in the cytosol. diacylglycerol kinase (n-C12:0) (EC 2.7.1.107), encoded by WP_062253732.1.
- 1,2-didodecanoyl-sn-glycerol 3-phosphate + CTP => CDP-1,2-didodecanoylglycerol + PPi + H+ in the cytosol. CDP-diacylglycerol synthetase (n-C12:0) (EC 2.7.7.41), encoded by WP_009302770.1.
- L-Serine + CDP-1,2-didodecanoylglycerol => CMP + 2 H+ + phosphatidylserine didodecanoyl in the cytosol. Phosphatidylserine syntase (n-C12:0) (EC 2.7.8.8), encoded by WP_083521903.1.
- phosphatidylserine didodecanoyl + 2 H+ => phosphatidylethanolamine didodecanoyl + CO2 in the cytosol. Phosphatidylserine decarboxylase (n-C12:0) (EC 4.1.1.65), encoded by WP_062251220.1.
- Glycerol-3-phosphate + CDP-1,2-didodecanoylglycerol <=> CMP + Phosphatidylglycerophosphate didodecanoyl in the cytosol. Phosphatidylglycerol synthase (n-C12:0) (EC 2.7.8.5), encoded by WP_008683952.1.
- Phosphatidylglycerophosphate didodecanoyl + H2O => Phosphatidylglycerol didodecanoyl + Phosphate + H+ in the cytosol. phosphatidylglycerol phosphate phosphatase (n-C14:0) (EC 3.1.3.27), encoded by WP_062251216.1.
- 6-methyl-3-oxo-heptanoyl-ACP + NADPH + H+ <=> 6-methyl-3-hydroxy-heptanoyl-ACP + NADP in the cytosol. 6-methyl-3-oxo-heptanoyl-ACP:NADP+ oxidoreductase (EC 1.1.1.0), encoded by WP_062254152.1.
- 8-methyl-trans-non-2-enoyl-ACP + NADH + H+ => 8-methyl-nonanoyl-ACP + NAD in the cytosol. 8-methyl-trans-non-2-enoyl-ACP:NAD+ oxidoreductase (A-specific) (EC 1.3.1.0), encoded by WP_008684971.1.
- Glycogen + Phosphate <=> glycogen(n-1) + Glucose-1-phosphate in the cytosol. 1,4-alpha-glucan-branching enzyme, encoded by WP_062251349.1.
- Maltopentaose + Phosphate <=> Glucose-1-phosphate + Maltotetraose in the cytosol. Maltodextrin phosphorylase (maltopentaose), encoded by WP_062251349.1.
- Maltohexaose + Phosphate <=> Glucose-1-phosphate + Maltopentaose in the cytosol. Maltodextrin phosphorylase (maltohexaose), encoded by WP_062251349.1.
- (R)-3-hydroxy-cis-myristol-7-eoyl-[acyl-carrier protein] <=> trans-3-cis-7-myristoleoyl-[acyl-carrier protein] + H2O in the cytosol. 3-hydroxyacyl-[acyl-carrier-protein] dehydratase (n-C14:1) (EC 4.2.1.61), encoded by WP_062253036.1.
- 8-methyl-3-oxo-decanoyl-ACP + NADPH + H+ <=> 8-methyl-3-hydroxy-decanoyl-ACP + NADP in the cytosol. 8-methyl-3-oxo-decanoyl-ACP:NADP+ oxidoreductase (EC 1.1.1.0), encoded by WP_062254152.1.
- 4-methyl-3-oxo-hexanoyl-ACP + NADPH + H+ <=> NADP + 4-methyl-3-hydroxy-hexanoyl-ACP in the cytosol. 4-methyl-3-oxo-hexanoyl-ACP:NADP+ oxidoreductase (EC 1.1.1.0), encoded by WP_062254152.1.
- 4-methyl-3-hydroxy-hexanoyl-ACP <=> 4-methyl-trans-hex-2-enoyl-ACP + H2O in the cytosol. 4-methyl-3-hydroxy-hexanoyl-ACP hydro-lyase (EC 4.2.1.0), encoded by WP_062253036.1.
- NADH + H+ + 4-methyl-trans-hex-2-enoyl-ACP => 4-methyl-hexanoyl-ACP + NAD in the cytosol. 4-methyl-trans-hex-2-enoyl-ACP:NAD+ oxidoreductase (A-specific) (EC 1.3.1.0), encoded by WP_008684971.1.
- Protein dithiol + NADP <=> Protein disulfide + NADPH + H+ in the cytosol. protein-dithiol:NADP+ oxidoreductase (EC 1.8.1.8), encoded by WP_062252024.1.
- H2O + NAD + AIR <=> NADH + 2 Formate + 4 H+ + 4-Amino-5-phosphomethyl-2-methylpyrimidine in the cytosol. 4-amino-2-methyl-5-phosphomethylpyrimidine synthetase, encoded by WP_062254670.1.
- 1,2-Diisotetradecanoyl-sn-glycerol + ATP <=> ADP + 1,2-diisotetradecanoyl-sn-glycerol 3-phosphate in the cytosol. isotetradecanoyl-Diacylglycerol kinase (EC 2.7.1.107), encoded by WP_062253732.1.
- 1,2-diisotetradecanoyl-sn-glycerol 3-phosphate + CTP => PPi + H+ + CDP-1,2-diisotetradecanoylglycerol in the cytosol. isotetradecanoyl-phosphatidate cytidylyltransferase (EC 2.7.7.41), encoded by WP_009302770.1.
- CDP-1,2-diisotetradecanoylglycerol + L-Serine => Diisotetradecanoylphosphatidylserine + CMP + 2 H+ in the cytosol. isotetradecanoyl-CDPdiacylglycerol-serine O-phosphatidyltransferase (EC 2.7.8.8), encoded by WP_083521903.1.
- 2 H+ + Diisotetradecanoylphosphatidylserine => Diisotetradecanoylphosphatidylethanolamine + CO2 in the cytosol. isotetradecanoyl-phosphatidylserine decarboxylase (EC 4.1.1.65), encoded by WP_062251220.1.
- Glycerol-3-phosphate + CDP-1,2-diisotetradecanoylglycerol <=> CMP + Diisotetradecanoylphosphatidylglycerophosphate in the cytosol. isotetradecanoyl-CDPdiacylglycerol:sn-glycerol-3-phosphate 3-phosphatidyltransferase (EC 2.7.8.5), encoded by WP_008683952.1.
- Diisotetradecanoylphosphatidylglycerophosphate + H2O => Diisotetradecanoylphosphatidylglycerol + Phosphate + H+ in the cytosol. isotetradecanoyl-Phosphatidylglycerophosphate phosphohydrolase (EC 3.1.3.27), encoded by WP_062251216.1.
- 10-methyl-3-oxo-dodecanoyl-ACP + NADPH + H+ <=> NADP + 10-methyl-3-hydroxy-dodecanoyl-ACP in the cytosol. 10-methyl-3-oxo-dodecanoyl-ACP:NADP+ oxidoreductase (EC 1.1.1.0), encoded by WP_062254152.1.
- 10-methyl-3-hydroxy-dodecanoyl-ACP <=> 10-methyl-trans-dodec-2-enoyl-ACP + H2O in the cytosol. 10-methyl-3-hydroxy-dodecanoyl-ACP hydro-lyase (EC 4.2.1.0), encoded by WP_062253036.1.
- NADH + H+ + 10-methyl-trans-dodec-2-enoyl-ACP => 10-methyl-dodecanoyl-ACP + NAD in the cytosol. 10-methyl-trans-dodec-2-enoyl-ACP:NAD+ oxidoreductase (A-specific) (EC 1.3.1.0), encoded by WP_008684971.1.
- 12-methyl-3-oxo-tridecanoyl-ACP + NADPH + H+ <=> 12-methyl-3-hydroxy-tridecanoyl-ACP + NADP in the cytosol. 12-methyl-3-oxo-tridecanoyl-ACP:NADP+ oxidoreductase (EC 1.1.1.0), encoded by WP_062254152.1.
- ATP + PPi + H+ <=> ADP + Triphosphate in the cytosol. polyphosphate kinase (EC 2.7.4.1), encoded by WP_062251646.1.
- AMP + Triphosphate <=> ADP + PPi in the cytosol. adenylate kinase (Inorganic triphosphate), encoded by WP_008685253.1.
- Reduced-Flavoproteins + 2 Cbi(II) + 2 ATP <=> Oxidized-Flavoproteins + 3 H+ + 2 Triphosphate + 2 Adenosyl cobinamide in the cytosol. rxn42230_c0 (EC 2.5.1.17), encoded by WP_062251264.1.
- ATP + CoA + octadecenoate => Octadecenoyl-CoA + PPi + AMP in the cytosol. fatty-acid--CoA ligase (octadecenoate), encoded by WP_062252037.1 or WP_083521929.1 or WP_062251921.1 or WP_062253949.1.
- H2O + TTP => PPi + 2 H+ + dTMP in the cytosol. Nucleoside triphosphate pyrophosphorylase (dttp) (EC 3.6.1.-), encoded by WP_062251429.1.
- H2O2 + 2 H+ + 2 Cytochrome c2+ <=> 2 H2O + 2 Cytochrome c3+ in the cytosol. Ferrocytochrome-c:hydrogen-peroxide oxidoreductase (EC 1.11.1.5), encoded by WP_150116159.1.
- 1,2-Diacyl-sn-glycerol ditetradecanoyl + ATP => ADP + 1,2-ditetradecanoyl-sn-glycerol 3-phosphate in the cytosol. diacylglycerol kinase (n-C14:0) (EC 2.7.1.107), encoded by WP_062253732.1.
- 2-Oxobutyrate + 2-Hydroxyethyl-ThPP <=> TPP + 2-Aceto-2-hydroxybutanoate in the cytosol. (S)-2-Aceto-2-hydroxybutanoate pyruvate-lyase (carboxylating) (EC 2.2.1.6), encoded by WP_008685309.1 and WP_008685307.1.
- 1,2-Diacyl-sn-glycerol dihexadec-9-enoyl + ATP => ADP + 1,2-dihexadec-9-enoyl-sn-glycerol 3-phosphate in the cytosol. diacylglycerol kinase (n-C16:1) (EC 2.7.1.107), encoded by WP_062253732.1.
- 1,2-dihexadec-9-enoyl-sn-glycerol 3-phosphate + CTP => PPi + H+ + CDP-1,2-dihexadec-9-enoylglycerol in the cytosol. CDP-diacylglycerol synthetase (n-C16:1) (EC 2.7.7.41), encoded by WP_009302770.1.
- CDP-1,2-dihexadec-9-enoylglycerol + L-Serine => phosphatidylserine dihexadec-9-enoyl + CMP + 2 H+ in the cytosol. Phosphatidylserine syntase (n-C16:1) (EC 2.7.8.8), encoded by WP_083521903.1.
- 2 H+ + phosphatidylserine dihexadec-9-enoyl => phosphatidylethanolamine dihexadec-9enoyl + CO2 in the cytosol. Phosphatidylserine decarboxylase (n-C16:1) (EC 4.1.1.65), encoded by WP_062251220.1.
- Glycerol-3-phosphate + CDP-1,2-dihexadec-9-enoylglycerol <=> CMP + Phosphatidylglycerophosphate dihexadec-9-enoyl in the cytosol. Phosphatidylglycerol synthase (n-C16:1) (EC 2.7.8.5), encoded by WP_008683952.1.
- Phosphatidylglycerophosphate dihexadec-9-enoyl + H2O => Phosphatidylglycerol dihexadec-9-enoyl + Phosphate + H+ in the cytosol. phosphatidylglycerol phosphate phosphatase (n-C16:1) (EC 3.1.3.27), encoded by WP_062251216.1.
- 5-Hydroxyisourate + H2O => CO2 + H+ + (R)-Allantoin in the cytosol. rxn04132, no gene assigned.
- H2O + 5-Hydroxyisourate => Allantoin + CO2 + H+ in the cytosol. rxn04133, no gene assigned.
- Enterobactin + fe3 => Fe-enterochlin in the extracellular space. enterobactin Fe(III) binding (spontaneous), no gene assigned.
- all-trans-Heptaprenyl diphosphate + Isopentenyldiphosphate => Farnesylfarnesylgeraniol + PPi + H+ in the cytosol. rxn12008 (EC 2.5.1.-), no gene assigned.
- Succinylbenzoyl-CoA => CoA + 1-4-Dihydroxy-2-naphthoate in the cytosol. O-Succinylbenzoyl-CoA 1,4-dihydroxy-2-naphthoate-lyase (EC 4.1.3.36), no gene assigned.
- heptosyl-heptosyl-kdo2-lipidA + ATP => phospho-heptosyl-heptosyl-kdo2-lipidA + ADP + 4 H+ in the cytosol. LPS heptose kinase I (LPS core synthesis), no gene assigned.
- ADP-L-glycero-D-manno-heptose + phospho-heptosyl-heptosyl-kdo2-lipidA => ADP + heptosyl-phospho-heptosyl-heptosyl-kdo2-lipidA in the cytosol. heptosyltransferase III (LPS core synthesis), no gene assigned.
- heptosyl-phospho-heptosyl-heptosyl-kdo2-lipidA + ATP => phospho-heptosyl-phospho-heptosyl-heptosyl-kdo2-lipidA + ADP + H+ in the cytosol. LPS heptose kinase II (LPS core synthesis), no gene assigned.
- CMP-KDO + phospho-heptosyl-phospho-heptosyl-heptosyl-kdo2-lipidA => CMP + H+ + kdo-phospho-heptosyl-phospho-heptosyl-heptosyl-kdo2-lipidA in the cytosol. 3-deoxy-D-manno-octulosonic acid transferase III (LPS core biosynthesis), no gene assigned.
- kdo-phospho-heptosyl-phospho-heptosyl-heptosyl-kdo2-lipidA + 4 H+ + dTDP-rhamnose => inner core oligosaccharide lipid A + dTDP in the cytosol. rhamnosyltransferase I (LPS core biosynthesis), no gene assigned.
- UDP-glucose + inner core oligosaccharide lipid A => UDP + 4 H+ + glucosyl-inner core oligosaccharide lipid A in the cytosol. glucosyltransferase I (LPS core synthesis), no gene assigned.
- glucosyl-inner core oligosaccharide lipid A + UDP-glucose => galactosyl-glucosyl-inner core oligosaccharide lipid A + UDP in the cytosol. galactosyltransferase I (LPS core synthesis), no gene assigned.
- UDP-glucose + galactosyl-glucosyl-inner core oligosaccharide lipid A => UDP + glucosyl-galactosyl-glucosyl-inner core oligosaccharide lipid A in the cytosol. glucosyltransferase II (LPS core synthesis), no gene assigned.
- glucosyl-galactosyl-glucosyl-inner core oligosaccharide lipid A + UDP-glucose => UDP + glucosyl-glucosyl-galactosyl-glucosyl-inner core oligosaccharide lipid A in the cytosol. glucosyltransferase III (LPS core synthesis), no gene assigned.
- glucosyl-glucosyl-galactosyl-glucosyl-inner core oligosaccharide lipid A + ADP-L-glycero-D-manno-heptose => ADP + core oligosaccharide lipid A in the cytosol. heptosyltransferase IV (LPS core synthesis), no gene assigned.
- ATP + H2CO3 + AIR => ADP + Phosphate + H+ + 5'-Phosphoribosyl-4-carboxy-5-aminoimidazole in the cytosol. NCAIR synthetase and NCAIR mutase, no gene assigned.
- H2O + Adenosine 3-5-bisphosphate => Phosphate + AMP in the cytosol. Adenosine 3',5'-bisphosphate 3'-phosphohydrolase (EC 3.1.3.7), no gene assigned.
- 5-Amino-6--5-phosphoribitylaminouracil + 4--1-D-Ribitylamino-5-aminouracil => Phosphate + 2 6-7-Dimethyl-8--1-D-ribityllumazine in the cytosol. riboflavin synthase alpha chain, no gene assigned.
- NADPH + H+ + 3-Oxohexanoyl-[acp] => 3-hydroxyhexanoyl-acp + NADP in the cytosol. 3-oxoacyl-[acyl-carrier-protein] reductase, no gene assigned.
- 3-hydroxyhexanoyl-acp => H2O + (2E)-Hexenoyl-[acp] in the cytosol. 3-hydroxyacyl-[acyl-carrier-protein] dehydrase, no gene assigned.
- NADPH + H+ + 3-oxotetradecanoyl-acp => 3-hydroxytetradecanoyl-acp + NADP in the cytosol. 3-oxoacyl-[acyl-carrier-protein] reductase, no gene assigned.
- 3-hydroxytetradecanoyl-acp => H2O + (2E)-Tetradecenoyl-[acp] in the cytosol. 3-hydroxyacyl-[acyl-carrier-protein] dehydrase, no gene assigned.
- NADPH + H+ + 3-oxododecanoyl-acp => NADP + 3-hydroxydodecanoyl-acp in the cytosol. 3-oxoacyl-[acyl-carrier-protein] reductase, no gene assigned.
- 3-hydroxydodecanoyl-acp => H2O + (2E)-Dodecenoyl-[acp] in the cytosol. 3-hydroxyacyl-[acyl-carrier-protein] dehydrase, no gene assigned.
- NADPH + H+ + 3-oxodecanoyl-acp => NADP + 3-hydroxydecanoyl-acp in the cytosol. 3-oxoacyl-[acyl-carrier-protein] reductase, no gene assigned.
- 3-hydroxydecanoyl-acp => H2O + (2E)-Decenoyl-[acp] in the cytosol. 3-hydroxyacyl-[acyl-carrier-protein] dehydrase, no gene assigned.
- H2O + (2R)-2-azaniumyl-4-{[(2R)-2-azaniumyl-2-carboxylatoethyl]sulfanyl}butanoate => L-Cysteine + L-Homoserine in the cytosol. CYSTATHIONASE-RXN, no gene assigned.
- Chlorophyll b + NADP => 7(1)-Hydroxychlorophyll a + NADPH + O2 in the cytosol. RXN-7678, no gene assigned.
- NH3 + phosphoribulosylformimino-AICAR-phosphate => H2O + H+ + D-erythro-imidazol-glycerol-phosphate + AICAR in the cytosol. rxn47493_c0, no gene assigned.
- H2CO3 + Holo-[carboxylase] + ATP => Carboxybiotin-carboxyl-carrier protein + ADP + Phosphate + H+ in the cytosol. biotin-carboxyl-carrier-protein:carbon-dioxide ligase (ADP-forming) (EC 6.3.4.14), encoded by WP_035061541.1.
- Acetyl-CoA + Carboxybiotin-carboxyl-carrier protein => Malonyl-CoA + Holo-[carboxylase] in the cytosol. Acetyl-CoA:carbon-dioxide ligase (ADP-forming) (EC 6.4.1.2), encoded by WP_008683487.1 and WP_008683487.1.
- Menaquinone 8 + Glycerol-3-phosphate => Menaquinol 8 + Glycerone-phosphate in the cytosol. glycerol-3-phosphate dehydrogenase (menaquinone-8) (EC 1.1.99.5), encoded by WP_062251787.1 and WP_062251786.1.
- H2O + Glycerone-phosphate => Phosphate + Glycerone in the cytosol. Glycerone phosphate phosphohydrolase (alkaline optimum) (EC 3.1.3.1, 3.1.3.2), encoded by WP_223299912.1.
- DMSO + Menaquinol 8 <=> Methyl sulfide + H2O + Menaquinone 8 in the cytosol. Dimethyl sulfoxide reductase (Menaquinol 8), encoded by WP_236887144.1 or WP_062253358.1 or WP_062253356.1.
- DMSO + 2-Demethylmenaquinol 8 <=> H2O + Methyl sulfide + 2-Demethylmenaquinone 8 in the cytosol. Dimethyl sulfoxide reductase (Demethylmenaquinol 8), encoded by WP_236887144.1 or WP_062253358.1 or WP_062253356.1.
- (CH3)3NO + 2-Demethylmenaquinol 8 + H+ <=> (CH3)3N + 2-Demethylmenaquinone 8 + H2O in the cytosol. Trimethylamine N-oxide reductase (demethylmenaquinol 8), encoded by WP_236887144.1 or WP_062253358.1 or WP_062253356.1.
- Glycolate + 2-Demethylmenaquinone 8 => Glyoxalate + 2-Demethylmenaquinol 8 in the cytosol. Glycolate oxidase, encoded by WP_062253314.1 or WP_009303898.1.
- L-Lactate + Menaquinone 8 => Pyruvate + Menaquinol 8 in the cytosol. L-Lactate dehydrogenase (menaquinone) (EC 1.1.2.3), encoded by WP_083522044.1.
- Glycolate + Menaquinone 8 => Glyoxalate + Menaquinol 8 in the cytosol. Glycolate oxidase, encoded by WP_062253314.1 or WP_009303898.1.